One subsystem of iEcolC_1368 (pascalaldo/bigg_models_data), a genome-scale metabolic model of an organism or community that the file does not name: 9 reactions and 12 genes.
The model file names no subsystems; reactions are grouped by the subsystem or pathway that their identifiers have in BiGG, VMH, KEGG or MetaCyc, so a group may be only a fragment of its pathway.

1. alanine racemase, EC 5.1.1.1
   L-Alanine <=> D-Alanine  (cytosol)
   Genes: EcolC_2435 or EcolC_3975

2. D-Amino acid dehydrogenase, EC 1.4.99.1
   D-Alanine + FAD + H2O => FADH2 + Ammonium + Pyruvate  (cytosol)
   Genes: EcolC_2436

3. L-alanine transaminase, EC 2.6.1.2
   2-Oxoglutarate + L-Alanine <=> L-Glutamate + Pyruvate  (cytosol)
   Genes: EcolC_1362 or EcolC_1290

4. aspartate transaminase, EC 2.6.1.1
   2-Oxoglutarate + L-Aspartate <=> L-Glutamate + Oxaloacetate  (cytosol)
   Genes: EcolC_2668

5. L-asparaginase, EC 3.5.1.1, 3.5.1.38, 3.5.5.4
   L-Asparagine + H2O => L-Aspartate + Ammonium  (periplasm)
   Genes: EcolC_0757

6. L-asparaginase, EC 3.5.1.1, 3.5.1.38, 3.5.5.4
   L-Asparagine + H2O => L-Aspartate + Ammonium  (cytosol)
   Genes: EcolC_1865 or EcolC_2816

7. asparagine synthase (glutamine-hydrolysing), EC 6.3.5.4
   L-Aspartate + ATP + L-Glutamine + H2O => AMP + L-Asparagine + L-Glutamate + H+ + Diphosphate  (cytosol)
   Genes: EcolC_2982

8. asparagine synthetase, EC 6.3.1.1, 6.3.5.4
   L-Aspartate + ATP + Ammonium => AMP + L-Asparagine + H+ + Diphosphate  (cytosol)
   Genes: EcolC_4250

9. L-aspartase, EC 4.3.1.1
   L-Aspartate => Fumarate + Ammonium  (cytosol)
   Genes: EcolC_3873

Genes: EcolC_2435, EcolC_3975, EcolC_1362, EcolC_1290, EcolC_1865, EcolC_2816, EcolC_0757, EcolC_2982, EcolC_4250, EcolC_3873, EcolC_2668, EcolC_2436

Subsystem: Alanine and Aspartate Metabolism